AGORA2 Staphylococcus epidermidis NIHLM057: Bile acid metabolism
Organism: Staphylococcus epidermidis NIHLM057
3 reactions and 7 genes.

1. Glycodeoxycholate hydrolysis by bile salt hydrolase (EC 3.5.1.24)
   Glycodeoxycholic Acid + H2O => deoxycholic acid + Glycine + H+  (extracellular space)
   Genes: HMPREF9989_RS04455 or WP_002497070.1 or WP_002496622.1 or WP_002447730.1

2. rxn03289
   3alpha,7alpha,12alpha,24-Tetrahydroxy-5beta-cholestanoyl-CoA + NAD+ <=> 3alpha,7alpha,12alpha-trihydroxy-24-oxo-5beta-cholestan-26-oyl-CoA(4-) + H+ + NADH  (cytosol)
   Genes: HMPREF9989_RS05240 or WP_002496255.1 or HMPREF9989_RS01730

3. Taurodeoxycholate hydrolysis by bile salt hydrolase (EC 3.5.1.24)
   H2O + Taurodeoxycholic acid => deoxycholic acid + Taurine  (extracellular space)
   Genes: WP_002496622.1 or WP_002447730.1 or WP_002497070.1 or HMPREF9989_RS04455